One subsystem of SRR9275144.asm1 (Gibbons-Lab/2021_microbiome_course_data), a genome-scale metabolic model of an organism or community that the file does not name: 7 reactions and 8 genes.
The model file names no subsystems; reactions are grouped by the subsystem or pathway that their identifiers have in BiGG, VMH, KEGG or MetaCyc, so a group may be only a fragment of its pathway.

1. A6PAG
   ATP + D-Galactose → ADP + D-Galactose 6-phosphate + H+  (cytosol)

2. CD6P
   CTP + D-Fructose 6-phosphate → CDP + D-Fructose 1,6-bisphosphate + H+  (cytosol)
   Genes: k141_56_252

3. D Fructose 1 phosphate D glyceraldehyde 3 phosphate lyase, EC 4.1.2.13
   D-Fructose 1-phosphate ⇌ Dihydroxyacetone phosphate + D-Glyceraldehyde  (cytosol)
   Genes: k141_63_55

4. ID6P
   D-Fructose 6-phosphate + ITP → D-Fructose 1,6-bisphosphate + H+ + IDP  (cytosol)
   Genes: k141_56_252

5. Mannose 1 phosphate guanylyltransferase, EC 2.7.7.13
   GTP + H+ + D-Mannose 1-phosphate → GDP-D-mannose + Diphosphate  (cytosol)
   Genes: k141_112_35 or k141_15_83 or k141_50_66

6. D sorbitol dehydrogenase  D fructose producing, EC 1.1.1.14, 1.1.1.15
   NAD+ + D-Sorbitol → D-Fructose + H+ + NADH  (cytosol)
   Genes: k141_12_67 or k141_130_172 or k141_59_12

7. UTP:D-fructose-6-phosphate 1-phosphotransferase EC:2.7.1.11
   D-Fructose 6-phosphate + UTP → D-Fructose 1,6-bisphosphate + H+ + UDP  (cytosol)
   Genes: k141_56_252

Subsystem: Fructose and mannose metabolism